# Cardiolipin Biosynthesis CL(22:6(4Z,7Z,10Z,13Z,16Z,19Z)/18:2(9Z,12Z)/18:4(6Z,9Z,12Z,15Z)/22:5(7Z,10Z,13Z,16Z,19Z)) (SMP0325735)

Organism: Mus musculus
Category: Metabolite Pathway / Metabolic

## Summary
Cardiolipin (CL) is an important component of the inner mitochondrial membrane where it constitutes about 20% of the total lipid composition. It is essential for the optimal function of numerous enzymes that are involved in mitochondrial energy metabolism (Wikipedia). Cardiolipin biosynthesis occurs mainly in the mitochondria, but there also exists an alternative synthesis route for CDP-diacylglycerol that takes place in the endoplasmic reticulum. This second route may supplement this pathway. All membrane-localized enzymes are coloured dark green in the image. First, dihydroxyacetone phosphate (or glycerone phosphate) from glycolysis is used by the cytosolic enzyme glycerol-3-phosphate dehydrogenase [NAD(+)] to synthesize sn-glycerol 3-phosphate. Second, the mitochondrial outer membrane enzyme glycerol-3-phosphate acyltransferase esterifies an acyl-group to the sn-1 position of sn-glycerol 3-phosphate to form 1-acyl-sn-glycerol 3-phosphate (lysophosphatidic acid or LPA). Third, the enzyme 1-acyl-sn-glycerol-3-phosphate acyltransferase converts LPA into phosphatidic acid (PA or 1,2-diacyl-sn-glycerol 3-phosphate) by esterifying an acyl-group to the sn-2 position of the glycerol backbone. PA is then transferred to the inner mitochondrial membrane to continue cardiolipin synthesis. Fourth, magnesium-dependent phosphatidate cytidylyltransferase catalyzes the conversion of PA into CDP-diacylglycerol. Fifth, CDP-diacylglycerol--glycerol-3-phosphate 3-phosphatidyltransferase synthesizes phosphatidylglycerophosphate (PGP). Sixth, phosphatidylglycerophosphatase and protein-tyrosine phosphatase dephosphorylates PGP to form phosphatidylglycerol (PG). Last, cardiolipin synthase catalyzes the synthesis of cardiolipin by transferring a phosphatidyl group from a second CDP-diacylglycerol to PG. It requires a divalent metal cation cofactor.

## Reactions among these elements
1. Dihydroxyacetone phosphate + NADH => Glycerol 3-phosphate + NAD; enzyme: Glycerol-3-phosphate dehydrogenase [NAD(+)], cytoplasmic (Gpd1)
2. Docosahexaenoyl-CoA + Glycerol 3-phosphate => Coenzyme A + LysoPA(22:6(4Z,7Z,10Z,13Z,16Z,19Z)/0:0); enzyme: Glycerol-3-phosphate acyltransferase (Gpam)
3. LysoPA(22:6(4Z,7Z,10Z,13Z,16Z,19Z)/0:0) + Linoleoyl-CoA => PA(22:6(4Z,7Z,10Z,13Z,16Z,19Z)/18:2(9Z,12Z)) + Coenzyme A; enzyme: 1-Acyl-sn-glycerol-3-phosphate acyltransferase epsilon (Agpat5)
4. Cytidine triphosphate + PA(22:6(4Z,7Z,10Z,13Z,16Z,19Z)/18:2(9Z,12Z)) => Pyrophosphate + CDP-DG(22:6(4Z,7Z,10Z,13Z,16Z,19Z)/18:2(9Z,12Z)); enzyme: Phosphatidate cytidylyltransferase 2 (Cds2)
5. CDP-DG(22:6(4Z,7Z,10Z,13Z,16Z,19Z)/18:2(9Z,12Z)) + Glycerol 3-phosphate => PGP(22:6(4Z,7Z,10Z,13Z,16Z,19Z)/18:2(9Z,12Z)) + Cytidine monophosphate; enzyme: CDP-diacylglycerol--glycerol-3-phosphate 3-phosphatidyltransferase, mitochondrial (Pgs1)

## Proteins
Glycerol-3-phosphate dehydrogenase [NAD(+)], cytoplasmic (Gpd1, P13707); Glycerol-3-phosphate dehydrogenase [NAD(+)], cytoplasmic (Gpd1, Q5DTS5); 1-Acyl-sn-glycerol-3-phosphate acyltransferase epsilon (Agpat5, Q9D1E8); 1-acyl-sn-glycerol-3-phosphate acyltransferase epsilon (Agpat5, Q8CGN6); Phosphatidate cytidylyltransferase 2 (Cds2, Q99L43); Phosphatidate cytidylyltransferase 2 (Cds2, Q6NSU1); CDP-diacylglycerol--glycerol-3-phosphate 3-phosphatidyltransferase, mitochondrial (Pgs1, Q8BHF7); CDP-diacylglycerol--glycerol-3-phosphate 3-phosphatidyltransferase, mitochondrial (Pgs1, Q8R4R7); Phosphatidylglycerophosphatase and protein-tyrosine phosphatase 1 (Ptpmt1, Q66GT5); Phosphatidylglycerophosphatase and protein-tyrosine phosphatase 1 (Ptpmt1, Q9D622); Glycerol-3-phosphate acyltransferase; Cardiolipin synthase

## Genes in the diagram
Gpam, Crls1

## Metabolites
CDP-DG(22:6(4Z,7Z,10Z,13Z,16Z,19Z)/18:2(9Z,12Z)); Coenzyme A; Cytidine monophosphate; Cytidine triphosphate; Dihydroxyacetone phosphate; Docosahexaenoyl-CoA; Glycerol 3-phosphate; Hydrogen Ion; Linoleoyl-CoA; LysoPA(22:6(4Z,7Z,10Z,13Z,16Z,19Z)/0:0); NAD; NADH; PA(22:6(4Z,7Z,10Z,13Z,16Z,19Z)/18:2(9Z,12Z)); PG(16:0/16:0); PGP(22:6(4Z,7Z,10Z,13Z,16Z,19Z)/18:2(9Z,12Z)); Phosphate; Pyrophosphate; Water

## References
PMID 3027100, PMID 3755721, PMID 3015943, PMID 1721057, PMID 16682971, PMID 16141072